Model Exported from COBRA Toolbox (emilpaulitz/PCM): lipid remodeling, cold stress
Organism: Arabidopsis thaliana
6 reactions.

1. phytyl ester synthase (PES_pg1), EC 2.3.1.-
   [FA0706] 16:0-acp [Hexadecanoyl-[acyl-carrier-protein]] [chloroplast] + [GL0201] DG(16:0/16:0) [chloroplastMembrane] → holo-[acyl-carrier-protein] [chloroplast] + [GL0301] TG(16:0/16:0/16:0) [plastoglobuli]

2. phytyl ester synthase (PES_pg96), EC 2.3.1.-
   [FA0706] 18:1(9Z)-acp [Oleoyl-(acyl-carrier-protein)] [chloroplast] + [GL0201] DG(16:0/16:0) [chloroplastMembrane] → holo-[acyl-carrier-protein] [chloroplast] + [GL0301] TG(16:0_16:0_18:1(9Z)) [plastoglobuli]

3. galactolipid galactosyltransferase (SFR_h13), EC 2.4.1.184
   [GL0501] MGDG(16:1(7Z)/16:1(7Z)) + [GL0501] MGDG(18:2(9Z,12Z)_18:3(9Z,12Z,15Z)) → [GL0201] DG(18:2(9Z,12Z)_18:3(9Z,12Z,15Z)) + [GL0501] DGDG(16:1(7Z)/16:1(7Z))  (chloroplastMembrane)

4. phytyl ester synthase (PES_pg113), EC 2.3.1.-
   [FA0706] 18:1(9Z)-acp [Oleoyl-(acyl-carrier-protein)] [chloroplast] + [GL0201] DG(18:2(9Z,12Z)_18:3(9Z,12Z,15Z)) [chloroplastMembrane] → holo-[acyl-carrier-protein] [chloroplast] + [GL0301] TG(18:1(9Z)_18:2(9Z,12Z)_18:3(9Z,12Z,15Z)) [plastoglobuli]

5. galactolipid galactosyltransferase (SFR_h53), EC 2.4.1.184
   [GL0501] MGDG(18:2(9Z,12Z)_18:3(9Z,12Z,15Z)) + [GL0501] MGDG(16:0/18:3(9Z,12Z,15Z)), eukaryotic → [GL0501] DGDG(18:2(9Z,12Z)_18:3(9Z,12Z,15Z)) + [GL0201] DG(16:0/18:3(9Z,12Z,15Z)), eukaryotic  (chloroplastMembrane)

6. phytyl ester synthase (PES_pg85), EC 2.3.1.-
   [FA0706] 18:0-acp [Stearoyl-(acyl-carrier-protein)] [chloroplast] + [GL0201] DG(16:0/18:3(9Z,12Z,15Z)), eukaryotic [chloroplastMembrane] → holo-[acyl-carrier-protein] [chloroplast] + [GL0301] TG(16:0/18:3(9Z,12Z,15Z)/18:0) [plastoglobuli]